neurosporaxanthin biosynthesis in an organism or community that the file does not name
Subsystem of metaCycRxns (SysBioChalmers/RAVEN), a genome-scale metabolic model of an organism or community that the file does not name. It holds 7 reactions.

1. all-trans-lycopene desaturase (RXN-11974)
   an oxidized electron carrier + Lycopene → 3,4-Dehydrolycopene + A(H2)
   Evidence: PMID 2144609, 11017770, 18812228

2. RXN-11999
   3,4-Dehydrolycopene → apo-4'-lycopenal

3. RXN-12000
   apo-4'-lycopenal + NAD(P)+ + H2O → apo-4'-lycopenoate + NADPH + H+
   Evidence: PMID 18627463

4. RXN-12001
   apo-4'-lycopenoate → Neurosporaxanthin
   Evidence: PMID 18627463

5. torulene synthase (RXN-11976)
   3,4-Dehydrolycopene → Torulene
   Evidence: PMID 2144609

6. CAO-2 (RXN-11989), EC 1.13.11.59
   Torulene + O2 → 4'-Apo-beta,psi-caroten-4'-al + 3-Methylbut-2-enal
   Evidence: PMID 17493127, 17610084, 18812228

7. 4'-apo-beta,psi-carotenal:NAD+ oxidoreductase (RXN-11998), EC 1.2.1.82
   4'-Apo-beta,psi-caroten-4'-al + NAD + H2O → Neurosporaxanthin + NADH + 2 H+
   Evidence: PMID 18627463, 21749649